A KEGG organism pathway
Organism: Sphingobacterium sp. 21 (Prokaryotes > Bacteria > Bacteroidota > Sphingobacterium)
Genes are placed on KEGG's reference pathway by orthology. The organism may not use every step.

Genes:
* Sph21_1735: preprotein translocase, SecY subunit [K03076]
* Sph21_2400: preprotein translocase, SecE subunit [K03073]
* Sph21_0751: preprotein translocase, SecG subunit [K03075]
* Sph21_2971: protein-export membrane protein SecD [K12257]
* Sph21_4005: preprotein translocase, YajC subunit [K03210]
* Sph21_3520: Membrane protein oxaA [K03217]
* Sph21_0674: Protein translocase subunit secA [K03070; EC 7.4.2.8]
* Sph21_1442: signal recognition particle protein [K03106; EC 3.6.5.4]
* ffs (Sph21_R0045): SRP RNA; RNA component of signal recognition particle [K01983]
* Sph21_5185: signal recognition particle-docking protein FtsY [K03110]
* Sph21_1145: twin-arginine translocation protein, TatA/E family subunit [K03116]
* Sph21_2075: Sec-independent protein translocase protein tatA/E-like protein [K03116]
* Sph21_2540: Sec-independent protein translocase protein tatA/E-like protein [K03116]
* Sph21_0014: Sec-independent protein translocase, TatC subunit [K03118]
* Sph21_0424: signal peptidase I [K03100; EC 3.4.21.89]
* Sph21_0043: Lipoprotein signal peptidase [K03101; EC 3.4.23.36]
* Sph21_2364: Lipoprotein signal peptidase [K03101; EC 3.4.23.36]

This pathway is Protein export - Sphingobacterium sp. 21.
KEGG pathway shg03060
Class: Genetic Information Processing > Folding, sorting and degradation

The protein export is the active transport of proteins from the cytoplasm to the exterior of the cell, or to the periplasmic compartment in Gram-negative bacteria. The sec dependent pathway is the general protein export system that transports newly synthesized proteins into or across the cell membrane. The translocation channel is formed from a conserved trimeric membrane protein complex, called the Sec61/SecY complex. The twin-arginine translocation (Tat) pathway is another protein transport system that transports folded proteins in bacteria, archaea, and chloroplasts. Many Tat systems comprise three functionally different membrane proteins, TatA, TatB, and TatC, but TatA and TatE seem to have overlapping functions, with TatA having by far the more important role.
